succinate to plastoquinol oxidase in an organism or community that the file does not name
Subsystem of MAGs_co_1157 (ParkinsonLab/ChickenGIT_modeling), a genome-scale metabolic model of an organism or community that the file does not name. It holds 6 reactions and 1 gene.

reaction | equation | compartment | EC | gene rule | PMID
rxn08527_c0: fumarate reductase | Fumarate + Menaquinol 8 => Succinate + Menaquinone 8 | cytosol | 1.3.5.1 | MAGs_co_1157_fna2_53408_54991 | -
rxn09272_c0: fumarate reductase complex (i.e. FRD, involved in anaerobic respiration, repressed in aerobic respiration) | Succinate + Ubiquinone-8 => Fumarate + Ubiquinol-8 | cytosol | 1.3.5.1 | MAGs_co_1157_fna2_53408_54991 | -
rxn08528_c0: fumarate reductase | Fumarate + 2-Demethylmenaquinol 8 => Succinate + 2-Demethylmenaquinone 8 | cytosol | 1.3.5.1 | MAGs_co_1157_fna2_53408_54991 | -
rxn09417_c0: Succinic dehydrogenase | Succinate + Ubiquinone-6 => Fumarate + Ubiquinol-6 | cytosol | 1.3.5.1 | MAGs_co_1157_fna2_53408_54991 | -
rxn13706_c0: succinate dehydrogenase (menaquinol 7:0 proton) | Fumarate [cytosol] + mql7 [extracellular space] <=> Succinate [cytosol] + Menaquinone 7 [extracellular space] | several | 1.3.5.1 | MAGs_co_1157_fna2_53408_54991 | -
rxn13707_c0: succinate dehydrogenase (methylmenaquinol 7: 0proton) | Fumarate [cytosol] + methymenaquinol 7 [extracellular space] => Succinate [cytosol] + methylmenaquinone 7 [extracellular space] | several | 1.3.5.1 | MAGs_co_1157_fna2_53408_54991 | -